192222.6 (emmamglass/PATHGENN): Sulfur metabolism
Organism: Campylobacter jejuni subsp. jejuni NCTC 11168 = ATCC 700819
6 reactions and 8 genes.
The model file names no subsystems; reactions are grouped by the subsystem or pathway that their identifiers have in BiGG, VMH, KEGG or MetaCyc, so a group may be only a fragment of its pathway.
Gene identifiers with a prefix, such as loki:Lokiarch_16140, appear to be sequence matches in KEGG and can belong to other species.

- Methyl sulfide + mql7 + H2O ⇌ DMSO + Menaquinol in the cytosol. dimethyl sulfide:menaquinone oxidoreductase (EC 1.8.5.3), encoded by loki:Lokiarch_16140.
- 3-phosphoadenylylsulfate + H2O → APS + Phosphate in the cytosol. 3'-Phospho-5'-Adenylyl Sulfate 3'-Phosphohydrolase (EC 3.1.3.7), encoded by cje:Cj1681c or bcp:BLBCPU_438.
- APS + FADH2 → FAD + AMP + H+ + Sulfite in the cytosol. Amp,Sulfite:Acceptor Oxidoreductase (Adenosine-5'-Phosphosulfate-Forming) (EC 1.8.99.2), encoded by amt:Amet_3494.
- O2 + Sulfite + H2O → H2O2 + Sulfate + H+ in the cytosol. Sulfite oxidase (EC 1.8.3.1), encoded by pter:C2L65_44215 or het:BBW65_02360.
- Alkanesulfonate + O2 + FMNH2 ⇌ H2O + FMN + Sulfite + RCHO in the cytosol. alkanesulfonate, reduced-FMN:oxygen oxidoreductase (EC 1.14.14.5), encoded by arh:AHiyo8_35660.
- 6 H+ + Sulfite + 6 Reducedferredoxin ⇌ 3 H2O + H2S + 6 Oxidizedferredoxin in the cytosol. Sulfite Reductase (Ferredoxin) (EC 1.8.7.1), encoded by ppn:Palpr_1617.

Genes: pter:C2L65_44215, het:BBW65_02360, loki:Lokiarch_16140, cje:Cj1681c, bcp:BLBCPU_438, arh:AHiyo8_35660, amt:Amet_3494, ppn:Palpr_1617